Vitamin B12 metabolism in Escherichia coli W26
Subsystem of AGORA2 Escherichia coli W26, a genome-scale metabolic model of Escherichia coli W26, version 2.01. It holds 20 reactions and 11 genes.

reaction | equation | compartment | EC | gene rule | PMID
ADCPS1: adenosylcobinamide-phosphate synthase | adenosyl-cobyric acid + 1-Aminopropan-2-ol + ATP => Adenosyl cobinamide + ADP + H+ + phosphate | cytosol | 6.3.1.10 | 1090926.6.3859.peg | -
ADOCBIK: Adenosyl cobinamide kinase | Adenosyl cobinamide + ATP => Adenosyl cobinamide phosphate + ADP + H+ | cytosol | 2.7.1.156 | ECW26_RS0123245 | -
ACBIPGT: Adenosyl cobinamide phosphate guanyltransferase | Adenosyl cobinamide phosphate + GTP + H+ => Adenosine-GDP-cobinamide + Diphosphate | cytosol | 2.7.1.156 | 1090926.6.2721_35.peg | -
ADOCBLS: Adenosylcobalamin 5-phosphate synthase | Adenosine-GDP-cobinamide + N1-(alpha-D-ribosyl)-5,6-dimethylbenzimidazole => Adenosylcobalamin + GMP + H+ | cytosol | 3.1.3.73 | 1090926.6.2722_37.peg | -
CBLAT: cob(I)alamin adenosyltransferase | ATP + Cob(I)alamin + H+ <=> Adenosylcobalamin + triphosphate(5-) | cytosol | 2.5.1.17 | - | -
CBIAT: Cobinamide adenyltransferase | ATP + Cobinamide + H+ <=> Adenosyl cobinamide + triphosphate(5-) | cytosol | 2.5.1.17 | ECW26_RS04065 | -
ADOCBIK2: Adenosyl cobinamide kinase (GTP) | Adenosyl cobinamide + GTP => Adenosyl cobinamide phosphate + GDP + H+ | cytosol | 2.7.1.156 | ECW26_RS0123245 | -
ADCPS2: adenosylcobinamide-phosphate synthase | adenosyl-cobyric acid + D-1-Aminopropan-2-ol O-phosphate + ATP => Adenosyl cobinamide phosphate + ADP + H+ + phosphate | cytosol | 6.3.1.10 | 1090926.6.3859.peg | -
CPC4MT: precorrin-4 C11-methyltransferase | S-Adenosyl-L-methionine + cobalt-precorrin 4 => S-Adenosyl-L-homocysteine + cobalt-precorrin 5 + H+ | cytosol | 2.1.1.133 | - | -
P1CM: S adenosyl L methionine precorrin 1 C methyltransferase | S-Adenosyl-L-methionine + Precorrin 1 <=> S-Adenosyl-L-homocysteine + dihydrosirohydrochlorin | cytosol | - | ECW26_RS15575 | -
UPP3MT3: S adenosyl L methionine uroporphyrinogen III C methyltransferase | S-Adenosyl-L-methionine + Uroporphyrinogen III <=> S-Adenosyl-L-homocysteine + H+ + Precorrin 1 | cytosol | - | ECW26_RS15575 | -
SHCHD2: sirohydrochlorin dehydrogenase (NAD) | dihydrosirohydrochlorin + NAD+ => H+ + NADH + sirohydrochlorin | cytosol | 1.3.1.76, 2.1.1.107 | 1090926.6.1279_1.peg or 1090926.6.1279_1.peg | -
SHCHF: sirohydrochlorin ferrochelatase | Fe2+ + sirohydrochlorin => 3 H+ + Siroheme | cytosol | 2.1.1.107, 1.3.1.76, 4.99.1.4 | ECW26_RS15575 | -
CPC5MT: precorrin-5 C1-methyltransferase | S-Adenosyl-L-methionine + cobalt-precorrin 5 + H2O => Acetaldehyde + S-Adenosyl-L-homocysteine + cobalt-precorrin 6 + H+ | cytosol | 2.1.1.- | - | -
CPPPGO2: Oxygen Independent coproporphyrinogen-III oxidase | 2 S-Adenosyl-L-methionine + Coproporphyrinogen III => 2 CO2 + 2 5-Deoxyadenosine + 2 L-methionine + Protoporphyrinogen IX | cytosol | 1.3.99.22 | ECW26_RS17820 | -
PPPGO3: protoporphyrinogen oxidase (anaerobic) | 3 Fumarate + Protoporphyrinogen IX => Protoporphyrin + 3 Succinate | cytosol | 1.3.3.4 | ECW26_RS17770 | -
CYRDAR: cob(II)yrinic acid a,c-diamide reductase | 2 Cob(II)yrinate a,c diamide + NADH => 2 Cob(I)yrinate a,c diamide + H+ + NAD+ | cytosol | 1.16.8.1 | - | -
CYRDAAT: cob(I)yrinic acid a,c-diamide adenosyltransferase | ATP + Cob(I)yrinate a,c diamide + H+ => Adenosyl cobyrinate diamide + triphosphate(5-) | cytosol | 2.5.1.17 | 1090926.6.4018_29.peg | -
LTHRK: L threonine kinase | ATP + L-threonine => ADP + H+ + L-Threonine O-3-phosphate | cytosol | 2.7.1.177 | - | -
RZ5PP: alpha-ribazole 5-phosphate phosphatase | N1-(5-Phospho-alpha-D-ribosyl)-5,6-dimethylbenzimidazole + H2O => phosphate + N1-(alpha-D-ribosyl)-5,6-dimethylbenzimidazole | cytosol | 3.1.3.- | ECW26_RS07095 | -